Ubiquinone and other terpenoid-quinone biosynthesis in Staphylococcus aureus subsp. aureus VC40
Subsystem of Path2Models BMID000000140987, a genome-scale metabolic model of Staphylococcus aureus subsp. aureus VC40. It holds 13 reactions and 10 genes.
The model assigns no subsystems; reactions are grouped by the KEGG pathway of their KEGG reaction, so a group may be only a fragment of its pathway. Arrows are two-way because the pipeline did not curate directions.

- H2O + 1,4-dihydroxy-2-naphthoyl-CoA(4-) ⇌ H(+) + 4-(2'-carboxyphenyl)-4-oxobutyryl-CoA in the intracellular. 4-(2-carboxyphenyl)-4-oxobutanoyl-CoA dehydratase (cyclizing) (EC 4.1.3.36), encoded by SAVC_04395. KEGG R07263.
- diphosphate(3-) + AMP + 4-(2'-carboxyphenyl)-4-oxobutyryl-CoA ⇌ CoA + 2-succinatobenzoate + ATP in the intracellular. O-Succinylbenzoate:CoA ligase (AMP-forming) (EC 6.2.1.26), encoded by SAVC_08195. KEGG R04030.
- 2-succinatobenzoate + H2O ⇌ (1R,6R)-2-(3-carboxylatopropanoyl)-6-hydroxycyclohexa-2,4-diene-1-carboxylate in the intracellular. (1R,6R)-6-hydroxy-2-succinylcyclohexa-2,4-diene-1-carboxylate hydrolyase (2-succinylbenzoate-forming) (EC 4.2.1.113), encoded by SAVC_08190. KEGG R04031.
- (1R,6R)-2-(3-carboxylatopropanoyl)-6-hydroxycyclohexa-2,4-diene-1-carboxylate + pyruvate ⇌ 2-succinyl-5-enolpyruvyl-6-hydroxy-3-cyclohexene-1-carboxylate in the intracellular. 2-succinyl-6-hydroxy-2,4-cyclohexadiene-1-carboxylate synthase (EC 4.2.99.20), encoded by SAVC_04390. KEGG R08166.
- H(+) + 2-oxoglutarate + isochorismate(2-) ⇌ CO(2) + 2-succinyl-5-enolpyruvyl-6-hydroxy-3-cyclohexene-1-carboxylate in the intracellular. 2-succinyl-5-enolpyruvyl-6-hydroxy-3-cyclohexene-1-carboxylate synthase (EC 2.2.1.9), encoded by SAVC_04385. KEGG R08165.
- 1,4-dihydroxy-2-naphthoate + all-trans-Octaprenyl diphosphate ⇌ diphosphate(3-) + CO(2) + 2-Demethylmenaquinone in the intracellular. all-trans-polyprenyl diphosphate:1,4-dihydroxy-2-naphthoate polyprenyltransferase (EC 2.5.1.74), encoded by SAVC_04375. KEGG R05617.
- H(+) + S-adenosyl-L-homocysteine + Menaquinone ⇌ S-adenosyl-L-methionine + 2-Demethylmenaquinone in the intracellular. S-adenosyl-L-methione:demethylmenaquinone methyltransferase (EC 2.1.1.163), encoded by SAVC_06605. KEGG R04993.
- H(+) + Phylloquinone + S-adenosyl-L-homocysteine ⇌ S-adenosyl-L-methionine + demethylphylloquinone in the intracellular. R06859 (EC 2.1.1.163), encoded by SAVC_06605. KEGG R06859.
- 1,4-dihydroxy-2-naphthoate + Phytyl diphosphate ⇌ diphosphate(3-) + CO(2) + demethylphylloquinone in the intracellular. R06858 (EC 2.5.1.-), encoded by SAVC_04375. KEGG R06858.
- S-adenosyl-L-homocysteine + 2-Polyprenyl-3-methyl-6-methoxy-1,4-benzoquinone ⇌ S-adenosyl-L-methionine + 2-Polyprenyl-6-methoxy-1,4-benzoquinone in the intracellular. R08774 (EC 2.1.1.201), encoded by SAVC_06605. KEGG R08774.
- H(+) + S-adenosyl-L-homocysteine + 2-Octaprenyl-3-methyl-6-methoxy-1,4-benzoquinone ⇌ S-adenosyl-L-methionine + 6-methoxy-2-octaprenyl-1,4-benzoquinone in the intracellular. methyltransferase (EC 2.1.1.163, 2.1.1.201), encoded by SAVC_06605. KEGG R04990.
- chorismate(2-) ⇌ isochorismate(2-) in the intracellular. chorismate hydroxymutase (EC 5.4.4.2, 5.4.99.6), encoded by SAVC_04380. KEGG R01717.
- 2-oxoglutarate + L-tyrosine zwitterion ⇌ 3-(4-hydroxyphenyl)pyruvate + L-glutamate in the intracellular. L-tyrosine:2-oxoglutarate aminotransferase (EC 2.6.1.1, 2.6.1.5, 2.6.1.57, 2.6.1.9), encoded by SAVC_03250 or SAVC_12260. KEGG R00734.